PV4_base (Unsaif/metabolic_modelling_advancements): Arginine and proline metabolism
Organism: an organism or community that the file does not name
33 reactions and 35 genes.
The model file names no subsystems; reactions are grouped by the subsystem or pathway that their identifiers have in BiGG, VMH, KEGG or MetaCyc, so a group may be only a fragment of its pathway.

reaction | equation | compartment | EC | gene rule | PMID
ABTA: 4-aminobutyrate transaminase | 4-Aminobutanoate + 2-Oxoglutarate → L-Glutamate + Succinic semialdehyde | cytosol | 2.6.1.19 | WP_011866968.1 | -
ACGS: N-acetylglutamate synthase | Acetyl-CoA + L-Glutamate → N-Acetyl-L-glutamate + CoA + H+ | cytosol | 2.3.1.1 | WP_011867274.1 | -
ACGK: Acetylglutamate kinase | N-Acetyl-L-glutamate + ATP → N-Acetyl-L-glutamyl 5-phosphate + ADP | cytosol | 2.7.2.8 | WP_011864010.1 | -
AGPR: N-acetyl-g-glutamyl-phosphate reductase | N-Acetyl-L-glutamate 5-semialdehyde + NADP+ + Phosphate ⇌ N-Acetyl-L-glutamyl 5-phosphate + H+ + NADPH | cytosol | 1.2.1.38 | WP_011864009.1 | -
ACOTA: Acetylornithine transaminase | N2-Acetyl-L-ornithine + 2-Oxoglutarate ⇌ N-Acetyl-L-glutamate 5-semialdehyde + L-Glutamate | cytosol | 2.6.1.11 | WP_011864384.1 | -
NACODA: N-acetylornithine deacetylase | N-Acetyl-L-glutamate 5-semialdehyde + H2O → Acetate + L-Glutamate 5-semialdehyde | cytosol | - | WP_041406261.1 | -
G5SADs: L-glutamate 5-semialdehyde dehydratase (spontaneous) | L-Glutamate 5-semialdehyde → 1-Pyrroline-5-carboxylate + H+ + H2O | cytosol | - | none (spontaneous) | -
P5CD: 1-pyrroline-5-carboxylate dehydrogenase | 1-Pyrroline-5-carboxylate + 2 H2O + NAD+ → L-Glutamate + H+ + NADH | cytosol | 1.5.1.12 | WP_011864421.1 | -
GLU5K: Glutamate 5-kinase | ATP + L-Glutamate → ADP + L-Glutamate 5-phosphate | cytosol | 2.7.2.11 | WP_011866810.1 or WP_041406688.1 | -
G5SD: Glutamate-5-semialdehyde dehydrogenase | L-Glutamate 5-phosphate + H+ + NADPH → L-Glutamate 5-semialdehyde + NADP+ + Phosphate | cytosol | 1.2.1.41 | WP_011866644.1 or WP_011866811.1 | -
P5CR: Pyrroline-5-carboxylate reductase | 1-Pyrroline-5-carboxylate + 2 H+ + NADPH → NADP+ + L-Proline | cytosol | 1.5.1.2 | WP_011864940.1 or WP_011866812.1 | -
PROD2: Proline dehydrogenase | FAD + L-Proline → 1-Pyrroline-5-carboxylate + FADH2 + H+ | cytosol | 1.5.99.8 | WP_011864421.1 | -
SSALx: Succinate-semialdehyde dehydrogenase (NAD) | H2O + NAD+ + Succinic semialdehyde → 2 H+ + NADH + Succinate | cytosol | 1.2.1.24 | WP_011866969.1 | -
SSALy: Succinate-semialdehyde dehydrogenase (NADP) | H2O + NADP+ + Succinic semialdehyde → 2 H+ + NADPH + Succinate | cytosol | 1.2.1.79 | WP_011866969.1 | -
ACODA: Acetylornithine deacetylase | N2-Acetyl-L-ornithine + H2O → Acetate + Ornithine | cytosol | 3.5.1.16 | WP_041406261.1 | -
OCBT: Ornithine carbamoyltransferase | Carbamoyl phosphate + Ornithine ⇌ L-Citrulline + H+ + Phosphate | cytosol | 2.1.3.3 | WP_011864011.1 | -
ARGSS: Argininosuccinate synthase | L-Aspartate + ATP + L-Citrulline → AMP + N(omega)-(L-Arginino)succinate + H+ + Diphosphate | cytosol | 6.3.4.5 | WP_011864012.1 or WP_011864013.1 | -
ARGSL: Argininosuccinate lyase | N(omega)-(L-Arginino)succinate ⇌ L-Arginine + Fumarate | cytosol | 4.3.2.1 | WP_011864013.1 | -
ARGDC: Arginine decarboxylase | L-Arginine + H+ → Agmatine + CO2 | cytosol | 4.1.1.19 | WP_011865418.1 | -
AGMT: Agmatinase | Agmatine + H2O → Putrescine + Urea | cytosol | 3.5.3.11 | WP_011865420.1 | -
SPMS: Spermidine synthase | S-Adenosylmethioninamine + Putrescine → 5-Methylthioadenosine + H+ + Spermidine | cytosol | 2.5.1.16 | WP_011864431.1 | -
MTAN: Methylthioadenosine nucleosidase | 5-Methylthioadenosine + H2O → 5-Methylthio-D-ribose + Adenine | cytosol | 3.2.2.9 | WP_011864831.1 | -
AST: Arginine succinyltransferase | L-Arginine + Succinyl-CoA → CoA + H+ + N2-Succinyl-L-arginine | cytosol | 2.3.1.109 | WP_011864385.1 | -
SADH: Succinylarginine dihydrolase | 2 H+ + 2 H2O + N2-Succinyl-L-arginine → CO2 + 2 Ammonium + N2-Succinyl-L-ornithine | cytosol | 3.5.3.23 | WP_011866023.1 | -
SOTA: Succinylornithine transaminase | 2-Oxoglutarate + N2-Succinyl-L-ornithine → L-Glutamate + N2-Succinyl-L-glutamate 5-semialdehyde | cytosol | 2.6.1.81 | WP_011864384.1 | -
SGSAD: Succinylglutamic semialdehyde dehydrogenase | H2O + NAD+ + N2-Succinyl-L-glutamate 5-semialdehyde → 2 H+ + NADH + N2-Succinyl-L-glutamate | cytosol | 1.2.1.71 | WP_041406340.1 | -
SGDS: Succinylglutamate desuccinylase | H2O + N2-Succinyl-L-glutamate → L-Glutamate + Succinate | cytosol | 3.5.1.96 | WP_011865722.1 | -
ORNCD: Ornithine cyclodeaminase | Ornithine → Ammonium + L-Proline | cytosol | 4.3.1.12 | WP_011866752.1 | -
ORNDC: Ornithine Decarboxylase | H+ + Ornithine → CO2 + Putrescine | cytosol | 4.1.1.17 | WP_011867188.1 | -
ADMDC: Adenosylmethionine decarboxylase | S-Adenosyl-L-methionine + H+ → S-Adenosylmethioninamine + CO2 | cytosol | 4.1.1.50 | WP_083764350.1 | -
AMPTASEPG: Aminopeptidase (pro-gly) | H2O + L-Prolinylglycine → Glycine + L-Proline | cytosol | - | WP_011864744.1 or WP_011865601.1 or WP_011866649.1 or WP_011866923.1 | -
ARGDCpp: Arginine decarboxylase | L-Arginine + H+ → Agmatine + CO2 | periplasm | 4.1.1.19 | WP_011865418.1 | -
CBPS: Carbamoyl-phosphate synthase (glutamine-hydrolysing) | 2 ATP + L-Glutamine + H2O + Bicarbonate → 2 ADP + Carbamoyl phosphate + L-Glutamate + 2 H+ + Phosphate | cytosol | 6.3.5.5 | WP_011864817.1 or WP_011866635.1 or WP_011866636.1 or (WP_011866635.1 and WP_011866636.1) | -